# Oxidative phosphorylation - Treponema pallidum subsp. pallidum Sea 81-4
KEGG pathway tpas00190
Organism: Treponema pallidum subsp. pallidum Sea 81-4 (Prokaryotes > Bacteria > Spirochaetota > Treponema)
The steps and any description are KEGG's general ones. This genome's genes are matched to them by orthology.
Only part of this genome's gene assignments is listed here.
Class: Metabolism > Energy metabolism

[Genes]
  TPSea814_000426: V-type ATP synthase subunit A [K02117; EC 7.1.2.2, 7.2.2.1]
  TPSea814_000529: V-type ATP synthase subunit A [K02117; EC 7.1.2.2, 7.2.2.1]
  TPSea814_000429: V-type ATP synthase subunit I [K02123]
  TPSea814_000430: V-type ATP synthase subunit K [K02124]
  TPSea814_000531a: hypothetical protein [K02124]
